Organism: Escherichia coli O157:H7
Category: Metabolite Pathway / Metabolic
Propagated by homology from SMP0000991

Description
The biosynthesis of isoprenoids starts with a D-glyceraldehyde 3-phosphate interacting with a hydrogen ion through a 1-deoxyxylulose-5-phosphate synthase resulting in a carbon dioxide and 1-Deoxy-D-xylulose. The latter compound then interacts with a hydrogen ion through a NADPH driven 1-deoxy-D-xylulose 5-phosphate reductoisomerase resulting in a NADP and a 2-C-methyl-D-erythritol 4-phosphate. The latter compound then interacts with a cytidine triphosphate and a hydrogen ion through a 4-diphosphocytidyl-2C-methyl-D-erythritol synthase resulting in a pyrophosphate and a 4-(cytidine 5'-diphospho)-2-C-methyl-D-erythritol. The latter compound is then phosphorylated through an ATP driven 4-diphosphocytidyl-2-C-methylerythritol kinase resulting in a release of an ADP, a hydrogen ion and a 2-phospho-4-(cytidine 5'-diphospho)-2-C-methyl-D-erythritol. The latter compound then interacts with a 2C-methyl-D-erythritol 2,4-cyclodiphosphate synthase resulting in the release of a 2-C-methyl-D-erythritol-2,4-cyclodiphosphate resulting in the release of a cytidine monophosphate and 2-C-methyl-D-erythritol-2,4-cyclodiphosphate. The latter compound then interacts with a reduced flavodoxin through a 1-hydroxy-2-methyl-2-(E)-butenyl 4-diphosphate synthase resulting in the release of a water molecule, a hydrogen ion, an oxidized flavodoxin and a 1-hydroxy-2-methyl-2-(E)-butenyl 4-diphosphate. The compound 1-hydroxy-2-methyl-2-(E)-butenyl 4-diphosphate can interact with an NADPH,a hydrogen ion through a 1-hydroxy-2-methyl-2-(E)-butenyl 4-diphosphate reductase resulting in a NADP, a water molecule and either a Dimethylallylpyrophosphate or a Isopentenyl pyrophosphate. These two last compounds can be are isomers that can be produced through a isopentenyl diphosphate isomerase. Dimethylallylpyrophosphate interacts with the isopentenyl pyrophosphate through a geranyl diphosphate synthase / farnesyl diphosphate synthase resulting in a pyrophosphate and a geranyl--PP. The latter compound interacts with a Isopentenyl pyrophosphate through a geranyl diphosphate synthase / farnesyl diphosphate synthase resulting in the release of a pyrophosphate and a farnesyl pyrophosphate. The latter compound interacts with isopentenyl pyrophosphate either through a undecaprenyl diphosphate synthase resulting in a release of a pyrophosphate and a di-trans,octa-cis-undecaprenyl diphosphate or through a octaprenyl diphosphate synthase resulting in a pyrophosphate and an octaprenyl diphosphate

Pathway: Secondary Metabolites: Isoprenoid Biosynthesis (Nonmevalonate Pathway) (SMP0443510)